Pentose and glucuronate interconversions in Pseudomonas aeruginosa B136-33
Subsystem of Path2Models BMID000000142594, a genome-scale metabolic model of Pseudomonas aeruginosa B136-33. It holds 4 reactions and 5 genes.
The model assigns no subsystems; reactions are grouped by the KEGG pathway of their KEGG reaction, so a group may be only a fragment of its pathway. Arrows are two-way because the pipeline did not curate directions.

reaction | equation | compartment | EC | gene rule | PMID
D-Ribulose-5-phosphate 3-epimerase | D-xylulose 5-phosphate(2-) <-> D-ribulose 5-phosphate(2-) | intracellular | 5.1.3.1 | G655_03070 | -
ATP:D-xylulose 5-phosphotransferase | H(+) + D-xylulose 5-phosphate(2-) + ADP <-> ATP + D-Xylulose | intracellular | 2.7.1.17 | G655_13335 | -
UTP:alpha-D-glucose-1-phosphate uridylyltransferase | H(+) + diphosphate(3-) + UDP-D-glucose(2-) <-> H(+) + UTP (3-) + alpha-D-glucose 1-phosphate(2-) | intracellular | 2.7.7.9 | G655_14985 | -
UDP-glucose:NAD+ 6-oxidoreductase | H2O + UDP-D-glucose(2-) + 2 NAD(+) <-> 3 H(+) + 2 NADH(2-) + UDP-alpha-D-glucuronate(3-) | intracellular | 1.1.1.22 | G655_07005 or G655_14990 | -

Genes: G655_03070, G655_13335, G655_14985, G655_07005, G655_14990